One subsystem of SRR22360824_bin.10 (ParkinsonLab/Chicken_microbiome), a genome-scale metabolic model of an organism or community that the file does not name: 17 reactions and 2 genes.

reaction | equation | compartment | EC | gene rule | PMID
NAD+ phosphohydrolase | H2O + NAD => 2 H+ + AMP + Nicotinamide ribonucleotide | cytosol | 3.6.1.23, 3.6.1.9, 3.6.1.19 | k141_216028_2992_2255 | -
Nicotinamide ribonucleotide phosphohydrolase | H2O + Nicotinamide ribonucleotide => Phosphate + N-Ribosylnicotinamide | cytosol | 3.1.3.5 | k141_96373_1563_820 | -
Adenosine 5'-monophosphate phosphohydrolase | H2O + AMP => Phosphate + Adenosine | cytosol | 3.1.3.5 | k141_96373_1563_820 | -
Cytidine-5'-monophosphate phosphohydrolase | H2O + CMP => Phosphate + Cytidine | cytosol | 3.1.3.5 | k141_96373_1563_820 | -
Uridine 5'-monophosphate phosphohydrolase | H2O + UMP => Phosphate + Uridine | cytosol | 3.1.3.5 | k141_96373_1563_820 | -
Inosine 5'-monophosphate phosphohydrolase | H2O + IMP => Phosphate + Inosine | cytosol | 3.1.3.5 | k141_96373_1563_820 | -
Guanosine 5'-monophosphate phosphohydrolase | H2O + GMP => Phosphate + Guanosine | cytosol | 3.1.3.5 | k141_96373_1563_820 | -
Thymidylate 5'-phosphohydrolase | H2O + dTMP => Phosphate + Thymidine | cytosol | 3.1.3.5 | k141_96373_1563_820 | -
2'-Deoxycytidine 5'-monophosphate phosphohydrolase | H2O + dCMP => Phosphate + Deoxycytidine | cytosol | 3.1.3.5 | k141_96373_1563_820 | -
2'-Deoxyguanosine 5'-monophosphate phosphohydrolase | H2O + dGMP => Phosphate + Deoxyguanosine | cytosol | 3.1.3.5 | k141_96373_1563_820 | -
2'-Deoxyadenosine 5'-monophosphate phosphohydrolase | H2O + dAMP => Phosphate + Deoxyadenosine | cytosol | 3.1.3.5 | k141_96373_1563_820 | -
2'-Deoxyuridine 5'-monophosphate phosphohydrolase | H2O + dUMP => Phosphate + Deoxyuridine | cytosol | 3.1.3.5 | k141_96373_1563_820 | -
Xanthosine 5'-phosphate phosphohydrolase | H2O + XMP => Phosphate + Xanthosine | cytosol | 3.1.3.5 | k141_96373_1563_820 | -
Deamino-NAD+ nucleotidohydrolase | H2O + Deamido-NAD => 2 H+ + AMP + Nicotinate ribonucleotide | cytosol | 3.6.1.23, 3.6.1.9, 3.6.1.19 | k141_216028_2992_2255 | -
Nicotinate D-ribonucleotide phosphohydrolase | H2O + Nicotinate ribonucleotide => Phosphate + Nicotinate D-ribonucleoside | cytosol | 3.1.3.5 | k141_96373_1563_820 | -
5'-ribonucleotide phosphohydrolase | H2O + 5'-Ribonucleotide => Phosphate + H+ + Ribonucleoside | cytosol | 3.1.3.5 | k141_96373_1563_820 | -
5'-nucleotidase (dIMP) | H2O + dIMP => Phosphate + Deoxyinosine | cytosol | 3.1.3.5 | k141_96373_1563_820 | -

Subsystem: NAD salvage pathway III (to nicotinamide riboside)